Glycerophospholipid metabolism in an organism or community that the file does not name
Subsystem of S96_minglc_871_04-11-2021 (andreas-wagner-uzh/community-assembly-2022), a genome-scale metabolic model of an organism or community that the file does not name. It holds 4 reactions.
The model file names no subsystems; reactions are grouped by the subsystem or pathway that their identifiers have in BiGG, VMH, KEGG or MetaCyc, so a group may be only a fragment of its pathway.

- S-Adenosyl-L-methionine + Phosphoethanolamine => S-Adenosyl-homocysteine + N-Methylethanolamine phosphate in the cytosol. S-Adenosyl-L-methionine:ethanolamine-phosphate N-methyltransferase, no gene assigned.
- O2 + Glycerol-3-phosphate <=> H2O2 + Glycerone-phosphate in the cytosol. sn-Glycerol-3-phosphate:oxygen 2-oxidoreductase, no gene assigned.
- NAD + Glycerol-3-phosphate <=> NADH + H+ + Glycerone-phosphate in the cytosol. sn-Glycerol-3-phosphate:NAD+ 2-oxidoreductase, no gene assigned.
- H2O + Phosphoethanolamine <=> Phosphate + NH3 + Acetaldehyde in the cytosol. Ethanolamine-phosphate phospho-lyase (deaminating), no gene assigned.